Pathway: Biosynthesis of amino acids - Promicromonospora sp. Populi
KEGG pathway prou01230
Organism: Promicromonospora sp. Populi (Prokaryotes > Bacteria > Actinomycetota > Promicromonospora)
Projected from a reference pathway through KEGG orthologs, so not all of it need apply to this organism.
Only part of this genome's gene assignments is listed here.
Class: Pathway map

[Valine/isoleucine biosynthesis, pyruvate => valine / 2-oxobutanoate => isoleucine (module M00019, complete in this genome)]
(1) Pyruvate => (S)-2-Acetolactate. (S)-2-Acetolactate + CO2 <=> 2 Pyruvate (R00226, EC 2.2.1.6). Catalysed by acetolactate synthase I/III small subunit: ilvN (AB1046_11610).
(2) (S)-2-Acetolactate <=> 3-Hydroxy-3-methyl-2-oxobutanoic acid (R05071, EC 1.1.1.86). Catalysed by ketol-acid reductoisomerase: ilvC (AB1046_11605).
(3) 3-Hydroxy-3-methyl-2-oxobutanoic acid => (R)-2,3-Dihydroxy-3-methylbutanoate. (R)-2,3-Dihydroxy-3-methylbutanoate + NADP+ <=> 3-Hydroxy-3-methyl-2-oxobutanoic acid + NADPH + H+ (R04440, EC 1.1.1.86). Catalysed by ketol-acid reductoisomerase: ilvC.
Alternative to steps 2-3: (S)-2-Acetolactate => (R)-2,3-Dihydroxy-3-methylbutanoate. (R)-2,3-Dihydroxy-3-methylbutanoate + NADP+ <=> (S)-2-Acetolactate + NADPH + H+ (R04439, EC 1.1.1.86). Catalysed by ketol-acid reductoisomerase: ilvC.
(4) (R)-2,3-Dihydroxy-3-methylbutanoate => 3-Methyl-2-oxobutanoic acid. (R)-2,3-Dihydroxy-3-methylbutanoate <=> 3-Methyl-2-oxobutanoic acid + H2O (R04441, EC 4.2.1.9). Catalysed by dihydroxy-acid dehydratase: ilvD (AB1046_08110), ilvD (AB1046_11680).
(5) 3-Methyl-2-oxobutanoic acid <=> L-Valine. Reaction R01214.
(6) New starting compound: 2-Oxobutanoate => (S)-2-Aceto-2-hydroxybutanoate. Pyruvate + 2-Oxobutanoate <=> (S)-2-Aceto-2-hydroxybutanoate + CO2 (R08648, EC 2.2.1.6). Catalysed by acetolactate synthase I/III small subunit: ilvN.
(7) (S)-2-Aceto-2-hydroxybutanoate <=> (R)-3-Hydroxy-3-methyl-2-oxopentanoate (R05069, EC 1.1.1.86). Catalysed by ketol-acid reductoisomerase: ilvC.
(8) (R)-3-Hydroxy-3-methyl-2-oxopentanoate => (R)-2,3-Dihydroxy-3-methylpentanoate. (R)-2,3-Dihydroxy-3-methylpentanoate + NADP+ <=> (R)-3-Hydroxy-3-methyl-2-oxopentanoate + NADPH + H+ (R05068, EC 1.1.1.86). Catalysed by ketol-acid reductoisomerase: ilvC.
(9) (R)-2,3-Dihydroxy-3-methylpentanoate => (S)-3-Methyl-2-oxopentanoic acid. (R)-2,3-Dihydroxy-3-methylpentanoate <=> (S)-3-Methyl-2-oxopentanoic acid + H2O (R05070, EC 4.2.1.9). Catalysed by dihydroxy-acid dehydratase: ilvD.
(10) (S)-3-Methyl-2-oxopentanoic acid <=> L-Isoleucine. Reaction R02199.

[Lysine biosynthesis, succinyl-DAP pathway, aspartate => lysine (module M00016, complete in this genome)]
(1) L-Aspartate => 4-Phospho-L-aspartate. Reaction R00480.
(2) 4-Phospho-L-aspartate => L-Aspartate 4-semialdehyde. Reaction R02291.
(3) L-Aspartate 4-semialdehyde => (2S,4S)-4-Hydroxy-2,3,4,5-tetrahydrodipicolinate. L-Aspartate 4-semialdehyde + Pyruvate <=> (2S,4S)-4-Hydroxy-2,3,4,5-tetrahydrodipicolinate + H2O (R10147, EC 4.3.3.7). Catalysed by 4-hydroxy-tetrahydrodipicolinate synthase: dapA (AB1046_01140), AB1046_04815.
(4) (2S,4S)-4-Hydroxy-2,3,4,5-tetrahydrodipicolinate => 2,3,4,5-Tetrahydrodipicolinate. 2,3,4,5-Tetrahydrodipicolinate + NAD+ + H2O <=> (2S,4S)-4-Hydroxy-2,3,4,5-tetrahydrodipicolinate + NADH + H+ (R04198, EC 1.17.1.8). Catalysed by 4-hydroxy-tetrahydrodipicolinate reductase: dapB (AB1046_01110). Alternatively: 2,3,4,5-Tetrahydrodipicolinate + NADP+ + H2O <=> (2S,4S)-4-Hydroxy-2,3,4,5-tetrahydrodipicolinate + NADPH + H+ (R04199, EC 1.17.1.8). Catalysed by 4-hydroxy-tetrahydrodipicolinate reductase: dapB.
(5) 2,3,4,5-Tetrahydrodipicolinate => N-Succinyl-2-L-amino-6-oxoheptanedioate. Succinyl-CoA + 2,3,4,5-Tetrahydrodipicolinate + H2O <=> CoA + N-Succinyl-2-L-amino-6-oxoheptanedioate (R04365, EC 2.3.1.117). Catalysed by 2,3,4,5-tetrahydropyridine-2,6-dicarboxylate N-succinyltransferase: dapD (AB1046_22105).
(6) N-Succinyl-2-L-amino-6-oxoheptanedioate => N-Succinyl-LL-2,6-diaminoheptanedioate. N-Succinyl-LL-2,6-diaminoheptanedioate + 2-Oxoglutarate <=> N-Succinyl-2-L-amino-6-oxoheptanedioate + L-Glutamate (R04475, EC 2.6.1.17). Catalysed by acetylornithine/N-succinyldiaminopimelate aminotransferase: AB1046_01955; N-succinyldiaminopimelate aminotransferase: AB1046_22555.
(7) N-Succinyl-LL-2,6-diaminoheptanedioate => LL-2,6-Diaminoheptanedioate. N-Succinyl-LL-2,6-diaminoheptanedioate + H2O <=> Succinate + LL-2,6-Diaminoheptanedioate (R02734, EC 3.5.1.18). Catalysed by succinyl-diaminopimelate desuccinylase: dapE (AB1046_22110).
(8) LL-2,6-Diaminoheptanedioate <=> meso-2,6-Diaminoheptanedioate (R02735, EC 5.1.1.7). Catalysed by diaminopimelate epimerase: dapF (AB1046_01270).
(9) meso-2,6-Diaminoheptanedioate => L-Lysine. meso-2,6-Diaminoheptanedioate <=> L-Lysine + CO2 (R00451, EC 4.1.1.20). Catalysed by diaminopimelate decarboxylase: lysA (AB1046_21845).

[Histidine biosynthesis, PRPP => histidine (module M00026, complete in this genome)]
(1) 5-Phospho-alpha-D-ribose 1-diphosphate => 1-(5-Phospho-D-ribosyl)-ATP. 1-(5-Phospho-D-ribosyl)-ATP + Diphosphate <=> ATP + 5-Phospho-alpha-D-ribose 1-diphosphate (R01071, EC 2.4.2.17). Catalysed by ATP phosphoribosyltransferase: hisG (AB1046_04210).
(2) 1-(5-Phospho-D-ribosyl)-ATP => Phosphoribosyl-AMP. 1-(5-Phospho-D-ribosyl)-ATP + H2O <=> Phosphoribosyl-AMP + Diphosphate (R04035, EC 3.6.1.31). Catalysed by phosphoribosyl-ATP pyrophosphohydrolase: AB1046_04205.
(3) Phosphoribosyl-AMP => 5-(5-Phospho-D-ribosylaminoformimino)-1-(5-phosphoribosyl)-imidazole-4-carboxamide. Phosphoribosyl-AMP + H2O <=> 5-(5-Phospho-D-ribosylaminoformimino)-1-(5-phosphoribosyl)-imidazole-4-carboxamide (R04037, EC 3.5.4.19). Catalysed by phosphoribosyl-AMP cyclohydrolase: hisI (AB1046_06190).
(4) 5-(5-Phospho-D-ribosylaminoformimino)-1-(5-phosphoribosyl)-imidazole-4-carboxamide => N-(5'-Phospho-D-1'-ribulosylformimino)-5-amino-1-(5''-phospho-D-ribosyl)-4-imidazolecarboxamide. Reaction R04640.
(5) N-(5'-Phospho-D-1'-ribulosylformimino)-5-amino-1-(5''-phospho-D-ribosyl)-4-imidazolecarboxamide => D-erythro-1-(Imidazol-4-yl)glycerol 3-phosphate. N-(5'-Phospho-D-1'-ribulosylformimino)-5-amino-1-(5''-phospho-D-ribosyl)-4-imidazolecarboxamide + L-Glutamine <=> D-erythro-1-(Imidazol-4-yl)glycerol 3-phosphate + 1-(5'-Phosphoribosyl)-5-amino-4-imidazolecarboxamide + L-Glutamate (R04558, EC 4.3.2.10). Catalysed by imidazole glycerol-phosphate synthase subunit HisF: hisF (AB1046_06205); imidazole glycerol-phosphate synthase subunit HisH: hisH (AB1046_01715).
(6) D-erythro-1-(Imidazol-4-yl)glycerol 3-phosphate => 3-(Imidazol-4-yl)-2-oxopropyl phosphate. D-erythro-1-(Imidazol-4-yl)glycerol 3-phosphate <=> 3-(Imidazol-4-yl)-2-oxopropyl phosphate + H2O (R03457, EC 4.2.1.19). Catalysed by imidazoleglycerol-phosphate dehydratase: hisB (AB1046_01705).
(7) 3-(Imidazol-4-yl)-2-oxopropyl phosphate => L-Histidinol phosphate. Reaction R03243.
(8) L-Histidinol phosphate => L-Histidinol. L-Histidinol phosphate + H2O <=> L-Histidinol + Orthophosphate (R03013, EC 3.1.3.15). Catalysed by histidinol-phosphatase: hisN (AB1046_21695).
(9) L-Histidinol => L-Histidinal. L-Histidinol + NAD+ <=> L-Histidinal + NADH + H+ (R03012, EC 1.1.1.23). Catalysed by histidinol dehydrogenase: hisD (AB1046_01650).
(10) L-Histidinal => L-Histidine. L-Histidinal + H2O + NAD+ <=> L-Histidine + NADH + H+ (R01163, EC 1.1.1.23). Catalysed by histidinol dehydrogenase: hisD.

[Glycolysis, core module involving three-carbon compounds (module M00002, complete in this genome)]
(1) Glycerone phosphate <=> D-Glyceraldehyde 3-phosphate. D-Glyceraldehyde 3-phosphate <=> Glycerone phosphate (R01015, EC 5.3.1.1). Catalysed by triosephosphate isomerase (TIM): tpiA (AB1046_05890).
(2) D-Glyceraldehyde 3-phosphate <=> 3-Phospho-D-glyceroyl phosphate. D-Glyceraldehyde 3-phosphate + Orthophosphate + NAD+ <=> 3-Phospho-D-glyceroyl phosphate + NADH + H+ (R01061, EC 1.2.1.12). Catalysed by glyceraldehyde 3-phosphate dehydrogenase (phosphorylating): gap (AB1046_05900), gap (AB1046_06890).
(3) 3-Phospho-D-glyceroyl phosphate <=> 3-Phospho-D-glycerate. ATP + 3-Phospho-D-glycerate <=> ADP + 3-Phospho-D-glyceroyl phosphate (R01512, EC 2.7.2.3). Catalysed by phosphoglycerate kinase: pgk (AB1046_05895).
(4) 3-Phospho-D-glycerate <=> 2-Phospho-D-glycerate. Reaction R01518.
(5) 2-Phospho-D-glycerate <=> Phosphoenolpyruvate. 2-Phospho-D-glycerate <=> Phosphoenolpyruvate + H2O (R00658, EC 4.2.1.11). Catalysed by enolase 1/2/3: eno (AB1046_12995).
(6) Phosphoenolpyruvate => Pyruvate. ATP + Pyruvate <=> ADP + Phosphoenolpyruvate (R00200, EC 2.7.1.40). Catalysed by pyruvate kinase: pyk (AB1046_06130).

[Serine biosynthesis, glycerate-3P => serine (module M00020, complete in this genome)]
(1) 3-Phospho-D-glycerate <=> 3-Phosphonooxypyruvate. 3-Phospho-D-glycerate + NAD+ <=> 3-Phosphonooxypyruvate + NADH + H+ (R01513, EC 1.1.1.95). Catalysed by D-3-phosphoglycerate dehydrogenase / 2-oxoglutarate reductase: serA (AB1046_01405).
(2) 3-Phosphonooxypyruvate <=> O-Phospho-L-serine. O-Phospho-L-serine + 2-Oxoglutarate <=> 3-Phosphonooxypyruvate + L-Glutamate (R04173, EC 2.6.1.52). Catalysed by phosphoserine aminotransferase: serC (AB1046_13955).
(3) O-Phospho-L-serine => L-Serine. O-Phospho-L-serine + H2O <=> L-Serine + Orthophosphate (R00582, EC 3.1.3.3). Catalysed by phosphoserine phosphatase: serB (AB1046_02990).

[Ornithine biosynthesis, glutamate => ornithine (module M00028, complete in this genome)]
(1) L-Glutamate => N-Acetyl-L-glutamate. Reaction R00259.
(2) N-Acetyl-L-glutamate => N-Acetyl-L-glutamate 5-phosphate. ATP + N-Acetyl-L-glutamate <=> ADP + N-Acetyl-L-glutamate 5-phosphate (R02649, EC 2.7.2.8). Catalysed by acetylglutamate kinase: argB (AB1046_01950).
(3) N-Acetyl-L-glutamate 5-phosphate => N-Acetyl-L-glutamate 5-semialdehyde. N-Acetyl-L-glutamate 5-semialdehyde + Orthophosphate + NADP+ <=> N-Acetyl-L-glutamate 5-phosphate + NADPH + H+ (R03443, EC 1.2.1.38). Catalysed by N-acetyl-gamma-glutamyl-phosphate reductase: argC (AB1046_01940).
(4) N-Acetyl-L-glutamate 5-semialdehyde => N-Acetylornithine. N-Acetylornithine + 2-Oxoglutarate <=> N-Acetyl-L-glutamate 5-semialdehyde + L-Glutamate (R02283, EC 2.6.1.11). Catalysed by acetylornithine/N-succinyldiaminopimelate aminotransferase: AB1046_01955.
(5) N-Acetylornithine => L-Ornithine. Reaction R00669 or R02282.

[Pentose phosphate pathway, non-oxidative phase, fructose-6P => ribose-5P (module M00007, complete in this genome)]
(1) D-Fructose 6-phosphate + D-Glyceraldehyde 3-phosphate <=> D-Erythrose 4-phosphate + D-Xylulose 5-phosphate (R01067, EC 2.2.1.1). Catalysed by transketolase: tkt (AB1046_05855).
(2) D-Erythrose 4-phosphate + D-Fructose 6-phosphate <=> Sedoheptulose 7-phosphate + D-Glyceraldehyde 3-phosphate. Reaction R08575.
(3) Sedoheptulose 7-phosphate + D-Glyceraldehyde 3-phosphate <=> D-Ribose 5-phosphate + D-Xylulose 5-phosphate (R01641, EC 2.2.1.1). Catalysed by transketolase: tkt.
(4) D-Xylulose 5-phosphate <=> D-Ribulose 5-phosphate. D-Ribulose 5-phosphate <=> D-Xylulose 5-phosphate (R01529, EC 5.1.3.1). Catalysed by ribulose-phosphate 3-epimerase: rpe (AB1046_04160).
(5) D-Ribulose 5-phosphate <=> D-Ribose 5-phosphate. Reaction R01056.

[Cysteine biosynthesis, serine => cysteine (module M00021, complete in this genome)]
(1) L-Serine => O-Acetyl-L-serine. L-Serine + Acetyl-CoA <=> O-Acetyl-L-serine + CoA (R00586, EC 2.3.1.30). Catalysed by serine O-acetyltransferase: epsC (AB1046_23295).
(2) O-Acetyl-L-serine + Hydrogen sulfide => L-Cysteine. O-Acetyl-L-serine + Hydrogen sulfide <=> L-Cysteine + Acetate (R00897, EC 2.5.1.47). Catalysed by cysteine synthase: cysK (AB1046_23300).

[Proline biosynthesis, glutamate => proline (module M00015, complete in this genome)]
(1) L-Glutamate => L-Glutamyl 5-phosphate. ATP + L-Glutamate <=> ADP + L-Glutamyl 5-phosphate (R00239, EC 2.7.2.11). Catalysed by glutamate 5-kinase: proB (AB1046_10885).
(2) L-Glutamyl 5-phosphate => L-Glutamate 5-semialdehyde. Reaction R03313.
(3) L-Glutamate 5-semialdehyde => (S)-1-Pyrroline-5-carboxylate. L-Glutamate 5-semialdehyde <=> (S)-1-Pyrroline-5-carboxylate + H2O (R03314). Non-enzymatic.
(4) (S)-1-Pyrroline-5-carboxylate => L-Proline. L-Proline + NADP+ <=> (S)-1-Pyrroline-5-carboxylate + NADPH + H+ (R01251, EC 1.5.1.2). Catalysed by pyrroline-5-carboxylate reductase: proC (AB1046_19120).

[Arginine biosynthesis, ornithine => arginine (module M00844, partly present)]
(1) Carbamoyl phosphate + L-Ornithine => L-Citrulline. Carbamoyl phosphate + L-Ornithine <=> Orthophosphate + L-Citrulline (R01398, EC 2.1.3.3). Catalysed by ornithine carbamoyltransferase: argF (AB1046_01960).
(2) L-Citrulline + L-Aspartate => N-(L-Arginino)succinate. Reaction R01954.
(3) N-(L-Arginino)succinate => L-Arginine + Fumarate. N-(L-Arginino)succinate <=> Fumarate + L-Arginine (R01086, EC 4.3.2.1). Catalysed by argininosuccinate lyase: argH (AB1046_01975).

[Further reactions]
L-Homoserine => O-Succinyl-L-homoserine. Succinyl-CoA + L-Homoserine <=> CoA + O-Succinyl-L-homoserine (R01777, EC 2.3.1.46). Catalysed by homoserine O-acetyltransferase/O-succinyltransferase: AB1046_14405.
O-Succinyl-L-homoserine => L-Cystathionine. O-Succinyl-L-homoserine + L-Cysteine <=> L-Cystathionine + Succinate (R03260, EC 2.5.1.48). Catalysed by cystathionine gamma-synthase: AB1046_06955.
L-Homoserine => O-Phospho-L-homoserine. ATP + L-Homoserine <=> ADP + O-Phospho-L-homoserine (R01771, EC 2.7.1.39). Catalysed by homoserine kinase: thrB (AB1046_12190).
L-Homocysteine => L-Methionine. 5-Methyltetrahydrofolate + L-Homocysteine <=> Tetrahydrofolate + L-Methionine (R00946, EC 2.1.1.13). Catalysed by 5-methyltetrahydrofolate--homocysteine methyltransferase: metH (AB1046_07430).
L-Homocysteine => L-Methionine. 5-Methyltetrahydropteroyltri-L-glutamate + L-Homocysteine <=> Tetrahydropteroyltri-L-glutamate + L-Methionine (R04405, EC 2.1.1.14). Catalysed by 5-methyltetrahydropteroyltriglutamate--homocysteine methyltransferase: metE (AB1046_04905).
2-Dehydro-3-deoxy-D-arabino-heptonate 7-phosphate => 3-Dehydroquinate. 2-Dehydro-3-deoxy-D-arabino-heptonate 7-phosphate <=> 3-Dehydroquinate + Orthophosphate (R03083, EC 4.2.3.4). Catalysed by 3-dehydroquinate synthase: aroB (AB1046_03950).
Shikimate 3-phosphate => 5-O-(1-Carboxyvinyl)-3-phosphoshikimate. Phosphoenolpyruvate + Shikimate 3-phosphate <=> Orthophosphate + 5-O-(1-Carboxyvinyl)-3-phosphoshikimate (R03460, EC 2.5.1.19). Catalysed by 3-phosphoshikimate 1-carboxyvinyltransferase: aroA (AB1046_21730).
5-O-(1-Carboxyvinyl)-3-phosphoshikimate => Chorismate. 5-O-(1-Carboxyvinyl)-3-phosphoshikimate <=> Chorismate + Orthophosphate (R01714, EC 4.2.3.5). Catalysed by chorismate synthase: aroC (AB1046_03940).
L-Threonine => 2-Oxobutanoate. L-Threonine <=> 2-Oxobutanoate + Ammonia (R00996, EC 4.3.1.19). Catalysed by threonine dehydratase: ilvA (AB1046_12780).
L-Methionine => S-Adenosyl-L-methionine. Orthophosphate + Diphosphate + S-Adenosyl-L-methionine <=> ATP + L-Methionine + H2O (R00177, EC 2.5.1.6). Catalysed by S-adenosylmethionine synthetase: metK (AB1046_04125).
S-Adenosyl-L-homocysteine => S-Ribosyl-L-homocysteine. S-Adenosyl-L-homocysteine + H2O <=> S-Ribosyl-L-homocysteine + Adenine (R00194, EC 3.2.2.9). Catalysed by adenosylhomocysteine nucleosidase: mtnN (AB1046_09105).
Chorismate => Anthranilate. Chorismate + Ammonia <=> Anthranilate + Pyruvate + H2O (R00985, EC 4.1.3.27). Catalysed by anthranilate synthase component I: AB1046_06185.
Chorismate => Anthranilate. Chorismate + L-Glutamine <=> Anthranilate + Pyruvate + L-Glutamate (R00986, EC 4.1.3.27). Catalysed by anthranilate synthase component I: AB1046_06185.
1-(2-Carboxyphenylamino)-1-deoxy-D-ribulose 5-phosphate => Indoleglycerol phosphate. 1-(2-Carboxyphenylamino)-1-deoxy-D-ribulose 5-phosphate <=> Indoleglycerol phosphate + CO2 + H2O (R03508, EC 4.1.1.48). Catalysed by indole-3-glycerol phosphate synthase: trpC (AB1046_06160).
Indoleglycerol phosphate => L-Tryptophan. L-Serine + Indoleglycerol phosphate <=> L-Tryptophan + D-Glyceraldehyde 3-phosphate + H2O (R02722, EC 4.2.1.20). Catalysed by tryptophan synthase alpha chain: trpA (AB1046_06150).
(R)-2-Methylmalate => 2-Methylmaleate. (R)-2-Methylmalate <=> 2-Methylmaleate + H2O (R03896, EC 4.2.1.35). Catalysed by 3-isopropylmalate/(R)-2-methylmalate dehydratase large subunit: leuC (AB1046_11260); 3-isopropylmalate/(R)-2-methylmalate dehydratase small subunit: leuD (AB1046_11255).
2-Methylmaleate => D-erythro-3-Methylmalate. 2-Methylmaleate + H2O <=> D-erythro-3-Methylmalate (R03898, EC 4.2.1.35). Catalysed by 3-isopropylmalate/(R)-2-methylmalate dehydratase large subunit: leuC; 3-isopropylmalate/(R)-2-methylmalate dehydratase small subunit: leuD.
Citrate <=> Isocitrate (R01324, EC 4.2.1.3). Catalysed by aconitate hydratase A / 2-methylisocitrate dehydratase: acnA (AB1046_07185).
3-Methyl-2-oxobutanoic acid => alpha-Isopropylmalate. alpha-Isopropylmalate + CoA <=> Acetyl-CoA + 3-Methyl-2-oxobutanoic acid + H2O (R01213, EC 2.3.3.13). Catalysed by 2-isopropylmalate synthase: leuA (AB1046_10140), cimA (AB1046_11505).
alpha-Isopropylmalate => (2R,3S)-3-Isopropylmalate. (2R,3S)-3-Isopropylmalate <=> alpha-Isopropylmalate (R10170, EC 4.2.1.33). Catalysed by 3-isopropylmalate/(R)-2-methylmalate dehydratase large subunit: leuC; 3-isopropylmalate/(R)-2-methylmalate dehydratase small subunit: leuD.
L-Glutamate => L-Glutamine. ATP + L-Glutamate + Ammonia <=> ADP + Orthophosphate + L-Glutamine (R00253, EC 6.3.1.2). Catalysed by glutamine synthetase: glnA (AB1046_08685), glnA (AB1046_08800).
L-Glutamine => L-Glutamate. 2 L-Glutamate + NADP+ <=> L-Glutamine + 2-Oxoglutarate + NADPH + H+ (R00114, EC 1.4.1.13). Catalysed by glutamate synthase (NADPH) large chain: gltB (AB1046_06140).
Glycine <=> L-Serine. 5,10-Methylenetetrahydrofolate + Glycine + H2O <=> Tetrahydrofolate + L-Serine (R00945, EC 2.1.2.1). Catalysed by glycine hydroxymethyltransferase: glyA (AB1046_20660).
L-Serine => Pyruvate. L-Serine <=> Pyruvate + Ammonia (R00220, EC 4.3.1.19). Catalysed by threonine dehydratase: ilvA.
(S)-1-Pyrroline-5-carboxylate => L-Proline. L-Proline + NAD+ <=> (S)-1-Pyrroline-5-carboxylate + NADH + H+ (R01248, EC 1.5.1.2). Catalysed by pyrroline-5-carboxylate reductase: proC.
O-Phospho-L-serine => L-Cysteine. O-Phospho-L-serine + Hydrogen sulfide <=> L-Cysteine + Orthophosphate (R07274, EC 2.5.1.47). Catalysed by cysteine synthase: cysK.
L-Histidinol => L-Histidine. L-Histidinol + 2 NAD+ + H2O <=> L-Histidine + 2 NADH + 2 H+ (R01158, EC 1.1.1.23). Catalysed by histidinol dehydrogenase: hisD.

[Modules complete in this genome]
Valine/isoleucine biosynthesis, pyruvate => valine / 2-oxobutanoate => isoleucine (M00019)
Serine biosynthesis, glycerate-3P => serine (M00020)
Cysteine biosynthesis, serine => cysteine (M00021)
Histidine biosynthesis, PRPP => histidine (M00026)
Ornithine biosynthesis, glutamate => ornithine (M00028)
Citrate cycle, first carbon oxidation, oxaloacetate => 2-oxoglutarate (M00010)
Glycolysis, core module involving three-carbon compounds (M00002)
Pentose phosphate pathway, non-oxidative phase, fructose-6P => ribose-5P (M00007)
Proline biosynthesis, glutamate => proline (M00015)
Lysine biosynthesis, succinyl-DAP pathway, aspartate => lysine (M00016)
Isoleucine biosynthesis, threonine => 2-oxobutanoate => isoleucine (M00570)
Leucine biosynthesis, 2-oxoisovalerate => 2-oxoisocaproate (M00432)
